Nitrogen metabolism in Bifidobacterium animalis subsp. lactis (strain V9)
Subsystem of Path2Models BMID000000140415, a genome-scale metabolic model of Bifidobacterium animalis subsp. lactis (strain V9). It holds 6 reactions and 7 genes.
The model assigns no subsystems; reactions are grouped by the KEGG pathway of their KEGG reaction, so a group may be only a fragment of its pathway. Arrows are two-way because the pipeline did not curate directions.

reaction | equation | compartment | EC | gene rule | PMID
MNXR32767_i: L-Glutamate:ammonia ligase (ADP-forming) | H(+) + L-glutamine zwitterion + ADP + phosphate ⇌ NH4(+) + ATP + L-glutamate | intracellular | 6.3.1.2 | BalV_0675 or BalV_1182 | -
MNXR31609_i: L-Glutamate:NADP+ oxidoreductase (transaminating) | H(+) + 2-oxoglutarate + L-glutamine zwitterion + NADPH ⇌ NADP(+) + 2 L-glutamate | intracellular | 1.4.1.13 | BalV_0857 or BalV_0858 or BalV_0010 or BalV_0248 | -
MNXR31608_i: L-glutamate:NAD+ oxidoreductase (transaminating) | H(+) + NADH(2-) + 2-oxoglutarate + L-glutamine zwitterion ⇌ NAD(+) + 2 L-glutamate | intracellular | 1.4.1.14 | BalV_0857 or BalV_0858 or BalV_0010 or BalV_0248 | -
MNXR33333_i: L-Glutamate:NADP+ oxidoreductase (deaminating) | H2O + NADP(+) + L-glutamate ⇌ H(+) + NH4(+) + 2-oxoglutarate + NADPH | intracellular | 1.4.1.13, 1.4.1.2, 1.4.1.3, 1.4.1.4 | BalV_0010 or BalV_0248 or BalV_0857 or BalV_0858 | -
MNXR32818_i: L-glutamate:NAD+ oxidoreductase (deaminating) | H2O + NAD(+) + L-glutamate ⇌ H(+) + NADH(2-) + NH4(+) + 2-oxoglutarate | intracellular | 1.4.1.2, 1.4.1.3, 1.4.1.4 | BalV_0010 or BalV_0248 or BalV_0857 or BalV_0858 | -
MNXR2856_i: carbonate hydro-lyase (carbon-dioxide-forming) | H(+) + bicarbonate ⇌ CO(2) + H2O | intracellular | 1.6.5.4, 4.2.1.1 | BalV_0056 | -

Genes: BalV_0857, BalV_0858, BalV_0010, BalV_0248, BalV_0675, BalV_1182, BalV_0056